One subsystem of Mergem of model_cgriseus translated to metanetx (mergem v1.1.0) (natJimenez/eukaryo_methods), a genome-scale metabolic model of an organism or community that the file does not name: 48 reactions and 58 genes.
The model file names no subsystems; reactions are grouped by the subsystem or pathway that their identifiers have in BiGG, VMH, KEGG or MetaCyc, so a group may be only a fragment of its pathway.

1. Sulfatide + H2O <=> Galactosylceramide + Sulfate, EC 3.1.6.1
   Sulfatide + H2O <=> Sulfate + Galactosylceramide  (extracellular)
   Genes: EGW09274_1 or EGW09940_1 or EGW11952_1 or I79_000458 or EGV98401_1
   KEGG R04856

2. Galactosylceramide + H2O <=> D-Galactose + N-Acylsphingosine, EC 3.2.1.46
   Galactosylceramide + H2O <=> N-Acylsphingosine + D-Galactose  (extracellular)
   Genes: I79_001290 or EGW07878_1 or EGV98083_1
   KEGG R03617

3. Lactosylceramide + H2O <=> Glucosylceramide + D-Galactose, EC 3.2.1.23
   Lactosylceramide + H2O <=> Glucosylceramide + D-Galactose  (extracellular)
   Genes: EGW07412_1 or I79_001093 or I79_001092 or EGW04708_1
   KEGG R03355

4. Digalactosylceramide + H2O <=> Galactosylceramide + D-Galactose, EC 3.2.1.22
   Digalactosylceramide + H2O <=> Galactosylceramide + D-Galactose  (extracellular)
   Genes: EGW10683_1 or EGV94173_1
   KEGG R04019

5. Glucosylceramide + H2O <=> D-Glucose + N-Acylsphingosine, EC 3.2.1.45
   Glucosylceramide + H2O <=> N-Acylsphingosine + D-Glucose  (extracellular)
   Genes: EGV98083_1 or EGW07878_1
   KEGG R01498

6. N-Acylsphingosine + H2O <=> Fatty acid + Sphingosine, EC 3.5.1.23
   N-Acylsphingosine + H2O <=> Sphingosine + Fatty acid  (extracellular)
   Genes: EGV93739_1 or EGW01194_1 or EGV98348_1 or EGV99921_1
   KEGG R01494

7. Phytoceramide + H2O <=> Fatty acid + Phytosphingosine, EC 3.5.1.23
   Phytoceramide + H2O <=> Phytosphingosine + Fatty acid  (extracellular)
   Genes: EGV99921_1 or EGV93739_1 or EGV98348_1 or EGW01194_1
   KEGG R06528

8. Dihydroceramide + H2O <=> Fatty acid + Sphinganine, EC 3.5.1.23
   Dihydroceramide + H2O <=> Fatty acid + Sphinganine  (extracellular)
   Genes: EGV99921_1 or EGV98348_1 or EGW01194_1 or EGV93739_1
   KEGG R06518

9. Dihydroceramide + H2O <=> Fatty acid + Sphinganine, EC 3.5.1.23
   Dihydroceramide + H2O <=> Fatty acid + Sphinganine  (vacuole)
   Genes: EGV98348_1 or EGV99921_1 or EGW01194_1 or EGV93739_1
   KEGG R06518

10. Sphinganine 1-phosphate + H2O <=> Sphinganine + Orthophosphate, EC 3.1.3.4
   Sphinganine 1-phosphate + H2O <=> Sphinganine + Orthophosphate  (vacuole)
   Genes: EGW02839_1 or I79_000984 or EGW01600_1 or EGV99452_1 or EGW05709_1 or EGV93101_1 or EGV94664_1 or EGV96943_1 or EGW08493_1
   KEGG R06520

11. N-Acylsphingosine + H2O <=> Fatty acid + Sphingosine, EC 3.5.1.23
   N-Acylsphingosine + H2O <=> Sphingosine + Fatty acid  (vacuole)
   Genes: EGW01194_1 or EGV99921_1 or EGV93739_1 or EGV98348_1
   KEGG R01494

12. Sphingosine 1-phosphate + H2O <=> Sphingosine + Orthophosphate, EC 3.1.3.4
   Sphingosine 1-phosphate + H2O <=> Sphingosine + Orthophosphate  (vacuole)
   Genes: EGV93101_1 or I79_000984 or EGV96943_1 or EGW08493_1 or EGW01600_1 or EGV99452_1 or EGW02839_1 or EGV94664_1 or EGW05709_1
   KEGG R06521

13. Phytoceramide + H2O <=> Fatty acid + Phytosphingosine, EC 3.5.1.23
   H2O + Phytoceramide <=> Fatty acid + Phytosphingosine  (vacuole)
   Genes: EGV99921_1 or EGW01194_1 or EGV98348_1 or EGV93739_1
   KEGG R06528

14. Acyl-CoA + Sphingosyl-phosphocholine <=> CoA + Sphingomyelin, EC 2.3.1.24
   Acyl-CoA + Sphingosyl-phosphocholine <=> CoA + Sphingomyelin  (cytoplasmic)
   Genes: EGV97428_1 or EGV94815_1 or EGW03394_1 or EGW06552_1 or I79_001233
   KEGG R02543

15. Sphingomyelin + H2O <=> N-Acylsphingosine + Choline phosphate, EC 3.1.4.12
   Sphingomyelin + H2O <=> Choline phosphate + N-Acylsphingosine  (cytoplasmic)
   Genes: EGW09600_1 or EGW10088_1 or EGV98848_1 or EGV92724_1 or EGV91572_1
   KEGG R02541

16. ATP + N-Acylsphingosine <=> ADP + Ceramide 1-phosphate, EC 2.7.1.138
   N-Acylsphingosine + ATP <=> ADP + Ceramide 1-phosphate  (cytoplasmic)
   Genes: EGV99377_1 or EGV94243_1
   KEGG R01495

17. Ceramide 1-phosphate + H2O <=> N-Acylsphingosine + Orthophosphate, EC 3.1.3.4
   Ceramide 1-phosphate + H2O <=> N-Acylsphingosine + Orthophosphate  (cytoplasmic)
   Genes: I79_000984 or EGW02839_1 or EGV99452_1 or EGW01600_1 or EGV96943_1 or EGW05709_1 or EGV94664_1 or EGV93101_1 or EGW08493_1
   KEGG R06522

18. N-Acylsphingosine + H2O <=> Fatty acid + Sphingosine, EC 3.5.1.23
   N-Acylsphingosine + H2O <=> Fatty acid + Sphingosine  (cytoplasmic)
   Genes: EGV93739_1 or EGV98348_1 or EGV99921_1 or EGW01194_1
   KEGG R01494

19. Sphingosine + ATP <=> Sphingosine 1-phosphate + ADP, EC 2.7.1.91
   Sphingosine + ATP <=> ADP + Sphingosine 1-phosphate  (cytoplasmic)
   Genes: EGW04691_1
   KEGG R01926

20. Sphingosine 1-phosphate <=> Ethanolamine phosphate + Hexadecenal, EC 4.1.2.27
   Sphingosine 1-phosphate <=> Hexadecenal + Ethanolamine phosphate  (cytoplasmic)
   Genes: EGV93765_1
   KEGG R06516

21. Sphinganine 1-phosphate <=> Ethanolamine phosphate + Hexadecanal, EC 4.1.2.27
   Sphinganine 1-phosphate <=> Hexadecanal + Ethanolamine phosphate  (cytoplasmic)
   Genes: EGV93765_1
   KEGG R02464

22. Sphingosine 1-phosphate + H2O <=> Sphingosine + Orthophosphate, EC 3.1.3.4
   Sphingosine 1-phosphate + H2O <=> Orthophosphate + Sphingosine  (cytoplasmic)
   Genes: EGW01600_1 or EGV94664_1 or EGV96943_1 or I79_000984 or EGW08493_1 or EGV93101_1 or EGW05709_1 or EGV99452_1 or EGW02839_1
   KEGG R06521

23. Acyl-CoA + Sphingosine <=> CoA + N-Acylsphingosine, EC 2.3.1.297, 2.3.1.298, 2.3.1.299, 2.3.1.291, 2.3.1.24
   Acyl-CoA + Sphingosine <=> CoA + N-Acylsphingosine  (cytoplasmic)
   Genes: EGV94815_1 or I79_001233 or EGW03394_1 or I79_001233 or EGW03394_1 or EGW06552_1 or EGV97428_1 or EGW06552_1
   KEGG R01496

24. N-Acylsphingosine + Phosphatidylcholine <=> Sphingomyelin + 1,2-Diacyl-sn-glycerol, EC 2.7.8.27
   Phosphatidylcholine + N-Acylsphingosine <=> 1,2-Diacyl-sn-glycerol + Sphingomyelin  (cytoplasmic)
   Genes: EGV97821_1 or EGW07353_1 or EGW01193_1
   KEGG R08969

25. Galactosylceramide + H2O <=> D-Galactose + N-Acylsphingosine, EC 3.2.1.46
   Galactosylceramide + H2O <=> D-Galactose + N-Acylsphingosine  (cytoplasmic)
   Genes: EGV98083_1 or I79_001290 or EGW07878_1
   KEGG R03617

26. UDP-glucose + N-Acylsphingosine <=> UDP + Glucosylceramide, EC 2.4.1.80
   N-Acylsphingosine + UDP-glucose <=> UDP + Glucosylceramide  (cytoplasmic)
   Genes: EGW00660_1
   KEGG R01497

27. Lactosylceramide + H2O <=> Glucosylceramide + D-Galactose
   Lactosylceramide + H2O <=> Glucosylceramide + D-Galactose  (cytoplasmic)
   KEGG R03355

28. Glucosylceramide + H2O <=> D-Glucose + N-Acylsphingosine, EC 3.2.1.45
   Glucosylceramide + H2O <=> D-Glucose + N-Acylsphingosine  (cytoplasmic)
   Genes: EGV98083_1 or EGW07878_1
   KEGG R01498

29. Dihydroceramide + 2 Ferrocytochrome b5 + Oxygen + 2 H+ <=> N-Acylsphingosine + 2 Ferricytochrome b5 + 2 H2O, EC 1.14.19.17
   Oxygen + Dihydroceramide + 2 Ferrocytochrome b5 + 2 H+ <=> N-Acylsphingosine + 2 Ferricytochrome b5 + 2 H2O  (cytoplasmic)
   Genes: I79_000048 or EGW10783_1 or EGW07605_1 or EGW07606_1
   KEGG R06519

30. Digalactosylceramide + H2O <=> Galactosylceramide + D-Galactose
   Digalactosylceramide + H2O <=> Galactosylceramide + D-Galactose  (cytoplasmic)
   KEGG R04019

31. Galactosylceramide + N-Acetylneuraminate <=> GM4 + H2O, EC 3.2.1.18
   Galactosylceramide + N-Acetylneuraminate <=> GM4 + H2O  (cytoplasmic)
   Genes: EGV95268_1 or EGV94738_1 or EGW15130_1 or EGV91316_1
   KEGG R04018

32. Sulfatide + H2O <=> Galactosylceramide + Sulfate, EC 3.1.6.1, 3.1.6.8
   Sulfatide + H2O <=> Galactosylceramide + Sulfate  (cytoplasmic)
   Genes: EGW09940_1 or I79_000458 or EGV98401_1 or EGW09274_1 or EGW11952_1
   KEGG R04856

33. Dihydroceramide + H2O <=> Fatty acid + Sphinganine, EC 3.5.1.23
   Dihydroceramide + H2O <=> Sphinganine + Fatty acid  (cytoplasmic)
   Genes: EGV93739_1 or EGW01194_1 or EGV98348_1 or EGV99921_1
   KEGG R06518

34. Sphinganine 1-phosphate + H2O <=> Sphinganine + Orthophosphate, EC 3.1.3.4
   Sphinganine 1-phosphate + H2O <=> Sphinganine + Orthophosphate  (cytoplasmic)
   Genes: EGV94664_1 or I79_000984 or EGV99452_1 or EGW02839_1 or EGW05709_1 or EGW08493_1 or EGV96943_1 or EGV93101_1 or EGW01600_1
   KEGG R06520

35. Acyl-CoA + Sphinganine <=> CoA + Dihydroceramide, EC 2.3.1.297, 2.3.1.298, 2.3.1.299, 2.3.1.291, 2.3.1.24
   Acyl-CoA + Sphinganine <=> CoA + Dihydroceramide  (cytoplasmic)
   Genes: EGV97428_1 or EGV94815_1 or I79_001233 or I79_001233 or EGW06552_1 or EGW06552_1 or EGW03394_1 or EGW03394_1
   KEGG R06517

36. ATP + Sphinganine <=> ADP + Sphinganine 1-phosphate, EC 2.7.1.91
   Sphinganine + ATP <=> ADP + Sphinganine 1-phosphate  (cytoplasmic)
   Genes: EGW04691_1
   KEGG R02976

37. Sphinganine + NADP+ <=> 3-Dehydrosphinganine + NADPH + H+, EC 1.1.1.102
   NADP+ + Sphinganine <=> NADPH + 3-Dehydrosphinganine + H+  (cytoplasmic)
   Genes: EGV98662_1
   KEGG R02978

38. Palmitoyl-CoA + L-Serine <=> 3-Dehydrosphinganine + CoA + CO2, EC 2.3.1.50
   L-Serine + Palmitoyl-CoA <=> CoA + CO2 + 3-Dehydrosphinganine  (cytoplasmic)
   Genes: EGW11457_1 or EGW05921_1 or EGV99994_1 or EGW05920_1
   KEGG R01281

39. Phytoceramide + H2O <=> Fatty acid + Phytosphingosine, EC 3.5.1.23
   Phytoceramide + H2O <=> Fatty acid + Phytosphingosine  (cytoplasmic)
   Genes: EGW01194_1 or EGV93739_1 or EGV99921_1 or EGV98348_1
   KEGG R06528

40. C26-CoA + Phytosphingosine <=> CoA + Phytoceramide, EC 2.3.1.297
   C26-CoA + Phytosphingosine <=> Phytoceramide + CoA  (cytoplasmic)
   Genes: EGW03394_1 or EGW06552_1 or I79_001233
   KEGG R06527

41. Galactosylceramide + N-Acetylneuraminate <=> GM4 + H2O, EC 3.2.1.18
   Galactosylceramide + N-Acetylneuraminate <=> H2O + GM4  (mitochondria)
   Genes: EGV94738_1 or EGV91316_1 or EGV95268_1 or EGW15130_1
   KEGG R04018

42. Ceramide 1-phosphate + H2O <=> N-Acylsphingosine + Orthophosphate, EC 3.1.3.4
   H2O + Ceramide 1-phosphate <=> N-Acylsphingosine + Orthophosphate  (vacuole)
   Genes: EGW08493_1 or EGV93101_1 or EGV94664_1 or I79_000984 or EGV96943_1 or EGV99452_1 or EGW05709_1 or EGW01600_1 or EGW02839_1
   KEGG R06522

43. Sphingomyelin + H2O <=> N-Acylsphingosine + Choline phosphate, EC 3.1.4.12
   Sphingomyelin + H2O <=> Choline phosphate + N-Acylsphingosine  (vacuole)
   Genes: EGW10088_1 or EGV92724_1 or EGW09600_1 or EGV91572_1 or EGV98848_1
   KEGG R02541

44. Sulfatide + H2O <=> Galactosylceramide + Sulfate, EC 3.1.6.1
   Sulfatide + H2O <=> Galactosylceramide + Sulfate  (vacuole)
   Genes: EGW09940_1 or EGW11952_1 or EGV98401_1 or EGW09274_1 or I79_000458
   KEGG R04856

45. Lactosylceramide + H2O <=> Glucosylceramide + D-Galactose, EC 3.2.1.23
   Lactosylceramide + H2O <=> Glucosylceramide + D-Galactose  (vacuole)
   Genes: I79_001092 or EGW04708_1 or I79_001093 or EGW07412_1
   KEGG R03355

46. ATP + N-Acylsphingosine <=> ADP + Ceramide 1-phosphate, EC 2.7.1.138
   ATP + N-Acylsphingosine <=> ADP + Ceramide 1-phosphate  (mitochondria)
   Genes: EGV94243_1 or EGV99377_1
   KEGG R01495

47. Palmitoyl-CoA + L-Serine <=> 3-Dehydrosphinganine + CoA + CO2, EC 2.3.1.50
   L-Serine + Palmitoyl-CoA <=> CoA + 3-Dehydrosphinganine + CO2  (nuclear)
   Genes: EGW11457_1 or EGV99994_1 or EGW05921_1 or EGW05920_1
   KEGG R01281

48. Galactosylceramide + N-Acetylneuraminate <=> GM4 + H2O, EC 3.2.1.18
   N-Acetylneuraminate + Galactosylceramide <=> H2O + GM4  (nuclear)
   Genes: EGV91316_1 or EGV95268_1 or EGW15130_1 or EGV94738_1
   KEGG R04018

Subsystem: Sphingolipid metabolism